Pentose phosphate pathway in Bacillus subtilis subsp. subtilis str. 168
Subsystem of AzH1_transposed_filled_constrained (YahyaFarooqi/AntiGEM), a genome-scale metabolic model of Bacillus subtilis subsp. subtilis str. 168. It holds 5 reactions and 4 genes.
The model file names no subsystems; reactions are grouped by the subsystem or pathway that their identifiers have in BiGG, VMH, KEGG or MetaCyc, so a group may be only a fragment of its pathway.

reaction | equation | compartment | EC | gene rule | PMID
RPE: Ribulose 5-phosphate 3-epimerase | D-Xylulose 5-phosphate => D-Ribulose 5-phosphate | cytosol | 5.1.3.1 | rpe [BSU15790] | -
RPI: Ribose-5-phosphate isomerase | D-Ribulose 5-phosphate => Alpha-D-Ribose 5-phosphate | cytosol | 5.3.1.6 | rpiB [BSU36920] | -
TALA: Transaldolase | D-Erythrose 4-phosphate + D-Fructose 6-phosphate => Glyceraldehyde 3-phosphate + Sedoheptulose 7-phosphate | cytosol | 2.2.1.2 | tal [BSU37110] | -
TKT1: Transketolase | Glyceraldehyde 3-phosphate + Sedoheptulose 7-phosphate => Alpha-D-Ribose 5-phosphate + D-Xylulose 5-phosphate | cytosol | 2.2.1.1 | tktA [BSU17890] | -
TKT2: Transketolase | D-Fructose 6-phosphate + Glyceraldehyde 3-phosphate => D-Erythrose 4-phosphate + D-Xylulose 5-phosphate | cytosol | 2.2.1.1 | tktA [BSU17890] | -

Genes: rpe, rpiB, tal, tktA